One subsystem of EMBL GEMs Klebsiella aerogenes KCTC 2190, a genome-scale metabolic model of Klebsiella aerogenes KCTC 2190: 6 reactions and 10 genes.
The model file names no subsystems; reactions are grouped by the subsystem or pathway that their identifiers have in BiGG, VMH, KEGG or MetaCyc, so a group may be only a fragment of its pathway.

1. 4 hydroxyphenylacetate 3 monooxygenase FADH2, EC 1.14.14.9
   Flavin adenine dinucleotide reduced + O2 + 4-Hydroxyphenylacetate -> Flavin adenine dinucleotide oxidized + H2O + 3-4-Dihydroxyphenylacetate  (cytosol)
   Genes: YP_004592258.1 or YP_004594909.1

2. 3 4 dihydroxyphenylacetate 2 3 dioxygenase, EC 1.13.11.15
   O2 + 3-4-Dihydroxyphenylacetate -> H+ + 2-Hydroxy-5-carboxymethylmuconate-Semialdehyde  (cytosol)
   Genes: YP_004592264.1 or YP_004594908.1

3. 4 carboxy 2 hydroxymuconate 6 semialdehyde dehydrogenase, EC 1.2.1.60
   H2O + Nicotinamide adenine dinucleotide + 2-Hydroxy-5-carboxymethylmuconate-Semialdehyde -> 2 H+ + Nicotinamide adenine dinucleotide - reduced + 5-Carboxymethyl-2-hydroxymuconate  (cytosol)
   Genes: YP_004592265.1

4. 5 carboxymethyl 2 hydroxymuconate delta isomerase, EC 5.3.3.10
   5-Carboxymethyl-2-hydroxymuconate -> 5-Carboxy-2-oxohept-3-enedioate  (cytosol)
   Genes: YP_004592263.1 or YP_004593421.1

5. 5 carboxy 2 oxohept 3 enedioate decarboxylation
   H+ + 5-Carboxy-2-oxohept-3-enedioate -> CO2 + 2-Hydroxyhepta-2-4-dienedioate  (cytosol)
   Genes: YP_004591261.1 or YP_004592267.1

6. 4 hydroxyphenylacetate 3 monooxygenase nadh, EC 1.14.14.9
   H+ + Nicotinamide adenine dinucleotide - reduced + O2 + 4-Hydroxyphenylacetate -> H2O + Nicotinamide adenine dinucleotide + 3-4-Dihydroxyphenylacetate  (cytosol)
   Genes: YP_004592258.1 or YP_004594909.1 or (YP_004592257.1 and YP_004592258.1)

Genes: YP_004592258.1, YP_004594909.1, YP_004592265.1, YP_004592263.1, YP_004593421.1, YP_004592264.1, YP_004594908.1, YP_004592257.1, YP_004591261.1, YP_004592267.1

Subsystem: 4 hydroxyphenylacetate catabolism